A KEGG organism pathway
Organism: Diaphorobacter sp. JS3051 (Prokaryotes > Bacteria > Betaproteobacteria > Diaphorobacter)
Genes are placed on KEGG's reference pathway by orthology. The organism may not use every step.
Only part of this genome's gene assignments is listed here.

[Reactions]
  Acetyl-CoA => Malonyl-CoA. ATP + Acetyl-CoA + HCO3- <=> ADP + Orthophosphate + Malonyl-CoA (R00742, EC 6.4.1.2). Catalysed by acetyl-CoA carboxylase, biotin carboxylase subunit: accC (I3K84_16400); acetyl-CoA carboxylase biotin carboxyl carrier protein: I3K84_16395.
  (R)-Methylmalonyl-CoA <=> Succinyl-CoA (R00833, EC 5.4.99.2). Catalysed by methylmalonyl-CoA mutase: scpA (I3K84_03730).
  Succinate <=> Fumarate. Quinone + Succinate <=> Hydroquinone + Fumarate (R02164, EC 1.3.5.1). Catalysed by succinate dehydrogenase cytochrome b subunit: sdhC (I3K84_01620); succinate dehydrogenase membrane anchor subunit: sdhD (I3K84_01615).
  Fumarate <=> (S)-Malate. (S)-Malate <=> Fumarate + H2O (R01082, EC 4.2.1.2). Catalysed by fumarate hydratase, class II: fumC (I3K84_17800).
  Acetoacetyl-CoA => Acetyl-CoA. 2 Acetyl-CoA <=> CoA + Acetoacetyl-CoA (R00238, EC 2.3.1.9). Catalysed by acetyl-CoA C-acetyltransferase: I3K84_15340.
  Phosphoenolpyruvate => Oxaloacetate. Orthophosphate + Oxaloacetate <=> H2O + Phosphoenolpyruvate + CO2 (R00345, EC 4.1.1.31). Catalysed by phosphoenolpyruvate carboxylase: ppc (I3K84_00560).
  Succinate => Succinyl-CoA. ATP + Succinate + CoA <=> ADP + Orthophosphate + Succinyl-CoA (R00405, EC 6.2.1.5). Catalysed by succinyl-CoA synthetase alpha subunit: sucD (I3K84_13875); succinyl-CoA synthetase beta subunit: sucC (I3K84_13870).
  Isocitrate => cis-Aconitate. Isocitrate <=> cis-Aconitate + H2O (R01900, EC 4.2.1.3). Catalysed by aconitate hydratase 2 / 2-methylisocitrate dehydratase: acnB (I3K84_01650).
  cis-Aconitate => Citrate. Citrate <=> cis-Aconitate + H2O (R01325, EC 4.2.1.3). Catalysed by aconitate hydratase 2 / 2-methylisocitrate dehydratase: acnB.
  10-Formyltetrahydrofolate => 5,10-Methenyltetrahydrofolate. 5,10-Methenyltetrahydrofolate + H2O <=> 10-Formyltetrahydrofolate + H+ (R01655, EC 3.5.4.9). Catalysed by methylenetetrahydrofolate dehydrogenase (NADP+) / methenyltetrahydrofolate cyclohydrolase: folD (I3K84_03415).
  5,10-Methenyltetrahydrofolate => 5,10-Methylenetetrahydrofolate. 5,10-Methylenetetrahydrofolate + NADP+ <=> 5,10-Methenyltetrahydrofolate + NADPH (R01220, EC 1.5.1.5). Catalysed by methylenetetrahydrofolate dehydrogenase (NADP+) / methenyltetrahydrofolate cyclohydrolase: folD.
  5,10-Methylenetetrahydrofolate => 5-Methyltetrahydrofolate. 5-Methyltetrahydrofolate + NAD+ <=> 5,10-Methylenetetrahydrofolate + NADH + H+ (R07168, EC 1.5.1.54). Catalysed by methylenetetrahydrofolate reductase (NADH): metF (I3K84_09925).
  Acetate => Acetyl-CoA. ATP + Acetate + CoA <=> AMP + Diphosphate + Acetyl-CoA (R00235, EC 6.2.1.1). Catalysed by acetyl-CoA synthetase: acs (I3K84_17840).

This pathway is Carbon fixation pathways in prokaryotes - Diaphorobacter sp. JS3051.
KEGG pathway dis00720
Class: Metabolism > Energy metabolism
